SGB_006 (petemeng/metagenomics-best-practices): isoprene biosynthesis II (engineered)
Organism: an organism or community that the file does not name
22 reactions and 3 genes.

1. Succinyl-CoA:acetyl-CoA C-acyltransferase (rxn00598_c0), EC 2.3.1.16, 2.3.1.9
   CoA + 3-Oxoadipyl-CoA -> Acetyl-CoA + Succinyl-CoA  (cytosol)
   Genes: SGB_006__k141_11531_14 or SGB_006__k141_28421_6 or SGB_006__k141_57097_2
   KEGG R00829; MetaNetX MNXR94967

2. Acetyl-CoA:acetyl-CoA C-acetyltransferase (rxn00178_c0), EC 2.3.1.16, 2.3.1.9
   2 Acetyl-CoA <-> CoA + Acetoacetyl-CoA  (cytosol)
   Genes: SGB_006__k141_11531_14 or SGB_006__k141_28421_6 or SGB_006__k141_57097_2
   KEGG R00238; MetaNetX MNXR95194

3. acetyl-CoA:propanoyl-CoA 2-C-acetyltransferase (rxn00676_c0), EC 2.3.1.16, 2.3.1.9
   Acetyl-CoA + Propionyl-CoA <-> CoA + 2-Methylacetoacetyl-CoA  (cytosol)
   Genes: SGB_006__k141_11531_14 or SGB_006__k141_28421_6 or SGB_006__k141_57097_2
   KEGG R00927; MetaNetX MNXR95195

4. butanoyl-CoA:acetyl-CoA C-butanoyltransferase (rxn00874_c0), EC 2.3.1.16, 2.3.1.9
   Acetyl-CoA + Butyryl-CoA <-> CoA + 3-Oxohexanoyl-CoA  (cytosol)
   Genes: SGB_006__k141_11531_14 or SGB_006__k141_28421_6 or SGB_006__k141_57097_2
   KEGG R01177; MetaNetX MNXR95196

5. Octanoyl-CoA:acetyl-CoA C-acyltransferase (rxn02680_c0), EC 2.3.1.16, 2.3.1.9
   Acetyl-CoA + Octanoyl-CoA <-> CoA + 3-Oxodecanoyl-CoA  (cytosol)
   Genes: SGB_006__k141_11531_14 or SGB_006__k141_28421_6 or SGB_006__k141_57097_2
   KEGG R03778; MetaNetX MNXR95198

6. myristoyl-CoA:acetylCoA C-myristoyltransferase (rxn02804_c0), EC 2.3.1.16, 2.3.1.9
   Acetyl-CoA + Myristoyl-CoA <-> CoA + 3-Oxopalmitoyl-CoA  (cytosol)
   Genes: SGB_006__k141_11531_14 or SGB_006__k141_28421_6 or SGB_006__k141_57097_2
   KEGG R03991; MetaNetX MNXR95203

7. Decanoyl-CoA:acetyl-CoA C-acyltransferase (rxn03243_c0), EC 2.3.1.16, 2.3.1.9
   Acetyl-CoA + Decanoyl-CoA <-> CoA + 3-Oxododecanoyl-CoA  (cytosol)
   Genes: SGB_006__k141_11531_14 or SGB_006__k141_28421_6 or SGB_006__k141_57097_2
   KEGG R04742; MetaNetX MNXR95200

8. Hexanoyl-CoA:acetyl-CoA C-acyltransferase (rxn03248_c0), EC 2.3.1.16, 2.3.1.9
   Acetyl-CoA + Hexanoyl-CoA <-> CoA + 3-Oxooctanoyl-CoA  (cytosol)
   Genes: SGB_006__k141_11531_14 or SGB_006__k141_28421_6 or SGB_006__k141_57097_2
   KEGG R04747; MetaNetX MNXR109092

9. rxn03796 (rxn03796_c0), EC 2.3.1.16, 2.3.1.9
   CoA + Benzoyl acetyl-CoA <-> H+ + Acetyl-CoA + Benzoyl-CoA  (cytosol)
   Genes: SGB_006__k141_11531_14 or SGB_006__k141_28421_6 or SGB_006__k141_57097_2
   KEGG R05506; MetaNetX MNXR109642

10. Acyl-CoA:acetyl-CoA C-acyltransferase (rxn05831_c0), EC 2.3.1.16, 2.3.1.9
   Acetyl-CoA + Acyl-CoA <-> CoA + 3-Oxoacyl-CoA  (cytosol)
   Genes: SGB_006__k141_11531_14 or SGB_006__k141_28421_6 or SGB_006__k141_57097_2
   KEGG R00391; MetaNetX MNXR100928

11. Lauroyl-CoA:acetyl-CoA C-acyltransferase (rxn06510_c0), EC 2.3.1.16, 2.3.1.9
   Acetyl-CoA + Lauroyl-CoA <-> CoA + 3-Oxotetradecanoyl-CoA  (cytosol)
   Genes: SGB_006__k141_11531_14 or SGB_006__k141_28421_6 or SGB_006__k141_57097_2
   KEGG R03858; MetaNetX MNXR95201

12. rxn07681 (rxn07681_c0), EC 2.3.1.16, 2.3.1.9
   Acetyl-CoA + OPC6-CoA <-> CoA + 3-Oxo-OPC8-CoA  (cytosol)
   Genes: SGB_006__k141_11531_14 or SGB_006__k141_28421_6 or SGB_006__k141_57097_2
   KEGG R07891; MetaNetX MNXR111474

13. rxn07685 (rxn07685_c0), EC 2.3.1.16, 2.3.1.9
   Acetyl-CoA + OPC4-CoA <-> CoA + 3-Oxo-OPC6-CoA  (cytosol)
   Genes: SGB_006__k141_11531_14 or SGB_006__k141_28421_6 or SGB_006__k141_57097_2
   KEGG R07895; MetaNetX MNXR111478

14. rxn07689 (rxn07689_c0), EC 2.3.1.16, 2.3.1.9
   Acetyl-CoA + (+)-7-Isojasmonic acid CoA <-> CoA + 3-Oxo-OPC4-CoA  (cytosol)
   Genes: SGB_006__k141_11531_14 or SGB_006__k141_28421_6 or SGB_006__k141_57097_2
   KEGG R07899; MetaNetX MNXR111482

15. rxn07727 (rxn07727_c0), EC 2.3.1.16, 2.3.1.9
   Acetyl-CoA + (4Z,7Z,10Z,13Z,16Z,19Z)-Docosahexaenoyl-CoA <-> CoA + (6Z,9Z,12Z,15Z,18Z,21Z)-3-Oxotetracosahexa-6,9,12,15,18,21-enoyl-CoA  (cytosol)
   Genes: SGB_006__k141_11531_14 or SGB_006__k141_28421_6 or SGB_006__k141_57097_2
   KEGG R07937; MetaNetX MNXR111520

16. rxn07743 (rxn07743_c0), EC 2.3.1.16, 2.3.1.9
   Acetyl-CoA + (4Z,7Z,10Z,13Z,16Z)-Docosapentaenoyl-CoA <-> CoA + (6Z,9Z,12Z,15Z,18Z)-3-Oxotetracosapenta-6,9,12,15,18-enoyl-CoA  (cytosol)
   Genes: SGB_006__k141_11531_14 or SGB_006__k141_28421_6 or SGB_006__k141_57097_2
   KEGG R07953; MetaNetX MNXR111536

17. 7-methyl-3-oxo-6-octenoyl-CoA:acetyl-CoA C-acyltransferase (rxn07880_c0), EC 2.3.1.16, 2.3.1.9
   CoA + 7-Methyl-3-oxo-6-octenoyl-CoA <-> Acetyl-CoA + 5-Methylhex-4-enoyl-CoA  (cytosol)
   Genes: SGB_006__k141_11531_14 or SGB_006__k141_28421_6 or SGB_006__k141_57097_2
   KEGG R08091; MetaNetX MNXR111670

18. 3-methylcrotonyl-CoA:acetyl-CoA C-acyltransferase (rxn07884_c0), EC 2.3.1.16, 2.3.1.9
   CoA + 5-Methyl-3-oxo-4-hexenoyl-CoA <-> H+ + Acetyl-CoA + Dimethylacryloyl-CoA  (cytosol)
   Genes: SGB_006__k141_11531_14 or SGB_006__k141_28421_6 or SGB_006__k141_57097_2
   KEGG R08095; MetaNetX MNXR111674

19. Isopentenyl-diphosphate delta3-delta2-isomerase (rxn00830_c0), EC 5.3.3.2
   Isopentenyldiphosphate <-> DMAPP  (cytosol)
   KEGG R01123; MetaNetX MNXR100796

20. acetyl-CoA C-acyltransferase, putative / 3-ketoacyl-CoA thiolase, putative (rxn03288_c0), EC 2.3.1.16, 2.3.1.9
   CoA + 3alpha,7alpha-Dihydroxy-5beta-24-oxocholestanoyl-CoA -> Propionyl-CoA + Chenodeoxyglycocholoyl-CoA  (cytosol)
   Genes: SGB_006__k141_11531_14 or SGB_006__k141_28421_6 or SGB_006__k141_57097_2

21. 3-ketoacyl-CoA thiolase (rxn08767_c0), EC 2.3.1.16, 2.3.1.9
   CoA + 3-Oxostearoyl-CoA -> H+ + Acetyl-CoA + Palmitoyl-CoA  (cytosol)
   Genes: SGB_006__k141_11531_14 or SGB_006__k141_28421_6 or SGB_006__k141_57097_2

22. Isopentenyl phosphate isomerase (rxn13773_c0), EC 5.3.3.2
   Isopentenyl phosphate <-> DMAP  (cytosol)